Cardiolipin Biosynthesis CL(11:0/11:0/19:0/23:0) (SMP0182643)

Organism: Homo sapiens
Category: Metabolite Pathway / Metabolic

Summary:
Cardiolipin (CL) is an important component of the inner mitochondrial membrane where it constitutes about 20% of the total lipid composition. It is essential for the optimal function of numerous enzymes that are involved in mitochondrial energy metabolism (Wikipedia). Cardiolipin biosynthesis occurs mainly in the mitochondria, but there also exists an alternative synthesis route for CDP-diacylglycerol that takes place in the endoplasmic reticulum. This second route may supplement this pathway. All membrane-localized enzymes are coloured dark green in the image. First, dihydroxyacetone phosphate (or glycerone phosphate) from glycolysis is used by the cytosolic enzyme glycerol-3-phosphate dehydrogenase [NAD(+)] to synthesize sn-glycerol 3-phosphate. Second, the mitochondrial outer membrane enzyme glycerol-3-phosphate acyltransferase esterifies an acyl-group to the sn-1 position of sn-glycerol 3-phosphate to form 1-acyl-sn-glycerol 3-phosphate (lysophosphatidic acid or LPA). Third, the enzyme 1-acyl-sn-glycerol-3-phosphate acyltransferase converts LPA into phosphatidic acid (PA or 1,2-diacyl-sn-glycerol 3-phosphate) by esterifying an acyl-group to the sn-2 position of the glycerol backbone. PA is then transferred to the inner mitochondrial membrane to continue cardiolipin synthesis. Fourth, magnesium-dependent phosphatidate cytidylyltransferase catalyzes the conversion of PA into CDP-diacylglycerol. Fifth, CDP-diacylglycerol--glycerol-3-phosphate 3-phosphatidyltransferase synthesizes phosphatidylglycerophosphate (PGP). Sixth, phosphatidylglycerophosphatase and protein-tyrosine phosphatase dephosphorylates PGP to form phosphatidylglycerol (PG). Last, cardiolipin synthase catalyzes the synthesis of cardiolipin by transferring a phosphatidyl group from a second CDP-diacylglycerol to PG. It requires a divalent metal cation cofactor.

References:
PMID 16678169, PMID 21173190, PMID 22409430, PMID 16460752, PMID 24549054, PMID 7772607, PMID 14702039, PMID 17974005